docosahexaenoate biosynthesis III (6-desaturase, mammals) in an organism or community that the file does not name
Subsystem of filtered-Reactions.tbl (DriesClose/Validation-PaRMMoSaHN), a genome-scale metabolic model of an organism or community that the file does not name. It holds 24 reactions and 3 genes.

- CoA + 3-Oxoadipyl-CoA → Acetyl-CoA + Succinyl-CoA in the cytosol. Succinyl-CoA:acetyl-CoA C-acyltransferase (EC 2.3.1.9, 2.3.1.16), encoded by HFBJIN_02335 or HFBJIN_18645.
- Acetyl-CoA + Propionyl-CoA ⇌ CoA + 2-Methylacetoacetyl-CoA in the cytosol. acetyl-CoA:propanoyl-CoA 2-C-acetyltransferase (EC 2.3.1.9, 2.3.1.16), encoded by HFBJIN_02335 or HFBJIN_18645.
- Acetyl-CoA + Butyryl-CoA ⇌ CoA + 3-Oxohexanoyl-CoA in the cytosol. butanoyl-CoA:acetyl-CoA C-butanoyltransferase (EC 2.3.1.9, 2.3.1.16), encoded by HFBJIN_02335 or HFBJIN_18645.
- Acetyl-CoA + Octanoyl-CoA ⇌ CoA + 3-Oxodecanoyl-CoA in the cytosol. Octanoyl-CoA:acetyl-CoA C-acyltransferase (EC 2.3.1.9, 2.3.1.16), encoded by HFBJIN_02335 or HFBJIN_18645.
- Acetyl-CoA + Myristoyl-CoA ⇌ CoA + 3-Oxopalmitoyl-CoA in the cytosol. myristoyl-CoA:acetylCoA C-myristoyltransferase (EC 2.3.1.9, 2.3.1.16), encoded by HFBJIN_02335 or HFBJIN_18645.
- Acetyl-CoA + Decanoyl-CoA ⇌ CoA + 3-Oxododecanoyl-CoA in the cytosol. Decanoyl-CoA:acetyl-CoA C-acyltransferase (EC 2.3.1.9, 2.3.1.16), encoded by HFBJIN_02335 or HFBJIN_18645.
- Acetyl-CoA + Hexanoyl-CoA ⇌ CoA + 3-Oxooctanoyl-CoA in the cytosol. Hexanoyl-CoA:acetyl-CoA C-acyltransferase (EC 2.3.1.9, 2.3.1.16), encoded by HFBJIN_02335 or HFBJIN_18645.
- CoA + Benzoyl acetyl-CoA ⇌ H+ + Acetyl-CoA + Benzoyl-CoA in the cytosol. rxn03796 (EC 2.3.1.9, 2.3.1.16), encoded by HFBJIN_02335 or HFBJIN_18645.
- Acetyl-CoA + Acyl-CoA ⇌ CoA + 3-Oxoacyl-CoA in the cytosol. Acyl-CoA:acetyl-CoA C-acyltransferase (EC 2.3.1.9, 2.3.1.16), encoded by HFBJIN_02335 or HFBJIN_18645.
- Acetyl-CoA + Lauroyl-CoA ⇌ CoA + 3-Oxotetradecanoyl-CoA in the cytosol. Lauroyl-CoA:acetyl-CoA C-acyltransferase (EC 2.3.1.9, 2.3.1.16), encoded by HFBJIN_02335 or HFBJIN_18645.
- Acetyl-CoA + OPC6-CoA ⇌ CoA + 3-Oxo-OPC8-CoA in the cytosol. rxn07681 (EC 2.3.1.9, 2.3.1.16), encoded by HFBJIN_02335 or HFBJIN_18645.
- Acetyl-CoA + OPC4-CoA ⇌ CoA + 3-Oxo-OPC6-CoA in the cytosol. rxn07685 (EC 2.3.1.9, 2.3.1.16), encoded by HFBJIN_02335 or HFBJIN_18645.
- Acetyl-CoA + (+)-7-Isojasmonic acid CoA ⇌ CoA + 3-Oxo-OPC4-CoA in the cytosol. rxn07689 (EC 2.3.1.9, 2.3.1.16), encoded by HFBJIN_02335 or HFBJIN_18645.
- Acetyl-CoA + (4Z,7Z,10Z,13Z,16Z,19Z)-Docosahexaenoyl-CoA ⇌ CoA + (6Z,9Z,12Z,15Z,18Z,21Z)-3-Oxotetracosahexa-6,9,12,15,18,21-enoyl-CoA in the cytosol. rxn07727 (EC 2.3.1.9, 2.3.1.16), encoded by HFBJIN_02335 or HFBJIN_18645.
- Acetyl-CoA + (4Z,7Z,10Z,13Z,16Z)-Docosapentaenoyl-CoA ⇌ CoA + (6Z,9Z,12Z,15Z,18Z)-3-Oxotetracosapenta-6,9,12,15,18-enoyl-CoA in the cytosol. rxn07743 (EC 2.3.1.9, 2.3.1.16), encoded by HFBJIN_02335 or HFBJIN_18645.
- CoA + 7-Methyl-3-oxo-6-octenoyl-CoA ⇌ Acetyl-CoA + 5-Methylhex-4-enoyl-CoA in the cytosol. 7-methyl-3-oxo-6-octenoyl-CoA:acetyl-CoA C-acyltransferase (EC 2.3.1.9, 2.3.1.16), encoded by HFBJIN_02335 or HFBJIN_18645.
- CoA + 5-Methyl-3-oxo-4-hexenoyl-CoA ⇌ H+ + Acetyl-CoA + Dimethylacryloyl-CoA in the cytosol. 3-methylcrotonyl-CoA:acetyl-CoA C-acyltransferase (EC 2.3.1.9, 2.3.1.16), encoded by HFBJIN_02335 or HFBJIN_18645.
- CoA + 3alpha,7alpha-Dihydroxy-5beta-24-oxocholestanoyl-CoA → Propionyl-CoA + Chenodeoxyglycocholoyl-CoA in the cytosol. acetyl-CoA C-acyltransferase, putative / 3-ketoacyl-CoA thiolase, putative (EC 2.3.1.9, 2.3.1.16), encoded by HFBJIN_02335 or HFBJIN_18645.
- CoA + 3-Oxostearoyl-CoA → H+ + Acetyl-CoA + Palmitoyl-CoA in the cytosol. 3-ketoacyl-CoA thiolase (EC 2.3.1.9, 2.3.1.16), encoded by HFBJIN_02335 or HFBJIN_18645.
- O2 + Palmitoyl-CoA → H2O2 + (2E)-Hexadecenoyl-CoA in the cytosol. acyl-CoA oxidase (hexadecanoyl-CoA), peroxisomal (EC 1.3.3.6), encoded by HFBJIN_02665.
- H+ + O2 + strcoa → H2O2 + (2E)-Octadecenoyl-CoA in the cytosol. acyl-CoA oxidase (octadecanoyl-CoA), peroxisomal (EC 1.3.3.6), encoded by HFBJIN_02665.
- O2 + Myristoyl-CoA → H2O2 + (2E)-Tetradecenoyl-CoA in the cytosol. acyl-CoA oxidase (EC 1.3.3.6), encoded by HFBJIN_02665.
- O2 + Lauroyl-CoA → H2O2 + (2E)-Dodecenoyl-CoA in the cytosol. acyl-CoA oxidase (dodecanoyl-CoA), peroxisomal (EC 1.3.3.6), encoded by HFBJIN_02665.
- O2 + Decanoyl-CoA → H2O2 + (2E)-Decenoyl-CoA in the cytosol. acyl-CoA oxidase (decanoyl-CoA), peroxisomal (EC 1.3.3.6), encoded by HFBJIN_02665.